O-Antigen repeat unit biosynthesis - Salmonella enterica subsp. enterica serovar Cubana
KEGG pathway seec00542
Organism: Salmonella enterica subsp. enterica serovar Cubana (Prokaryotes > Bacteria > Enterobacteria > Salmonella)
Projected from a reference pathway through KEGG orthologs, so not all of it need apply to this organism.
Class: Metabolism > Glycan biosynthesis and metabolism

Genes
- CFSAN002050_02475: UDP-phosphate alpha-N-acetylglucosaminyl 1-phosphate transferase [K02851; EC 2.7.8.33, 2.7.8.35]
- CFSAN002050_17375: hypothetical protein [K21366; EC 2.4.1.122, 2.4.1.-]
- CFSAN002050_17370: fucosyltransferase [K21367; EC 2.4.1.308, 2.4.1.-]
